One subsystem of bg11-EX_photon_e:478.046-treatment_9h_43.5Context_Model (extrevaro/e-merlin), a genome-scale metabolic model of an organism or community that the file does not name: 4 reactions and 2 genes.
The model file names no subsystems; reactions are grouped by the subsystem or pathway that their identifiers have in BiGG, VMH, KEGG or MetaCyc, so a group may be only a fragment of its pathway.

1. Cob(II)yrinic acid a,c-diamide reductase
   NADH + 2 Cob(II)yrinate a,c diamide → H+ + NAD+ + 2 Cob(I)yrinate a,c diamide  (cytosol)

2. Adenosylcobinamide-phosphate synthase, EC 6.3.1.10
   ATP C10H12N5O13P3 + Adenosyl-cobyric acid + 1-Aminopropan-2-ol → ADP C10H12N5O10P2 + H+ + Phosphate + Adenosyl cobinamide  (cytosol)
   Genes: SGL_RS12265

3. Adenosylcobinamide-phosphate synthase, EC 6.3.1.10
   ATP C10H12N5O13P3 + Adenosyl-cobyric acid + D-1-Aminopropan-2-ol O-phosphate → ADP C10H12N5O10P2 + H+ + Adenosyl cobinamide phosphate + Phosphate  (cytosol)
   Genes: SGL_RS12265

4. Phosphopantothenate-cysteine ligase, EC 6.3.2.5
   CTP C9H12N3O14P3 + L-Cysteine + D-4'-Phosphopantothenate → H+ + Phosphate + CDP C9H12N3O11P2 + N-((R)-4-Phosphopantothenoyl)-L-cysteine  (cytosol)
   Genes: SGL_RS08945

Subsystem: Vitamins and Cofactor Biosynthesis